Selenocompound metabolism in Chlamydia trachomatis D/SotonD1
Subsystem of Path2Models BMID000000142166, a genome-scale metabolic model of Chlamydia trachomatis D/SotonD1. It holds 5 reactions and 3 genes.
The model assigns no subsystems; reactions are grouped by the KEGG pathway of their KEGG reaction, so a group may be only a fragment of its pathway. Arrows are two-way because the pipeline did not curate directions.

reaction | equation | compartment | EC | gene rule | PMID
MNXR15372_i: Hydrogen selenide:NADP+ oxidoreductase | 2 H(+) + 3 H2O + 3 NADP(+) + hydrogen selenide <-> 5 H(+) + selenous acid + 3 NADPH | intracellular | 1.8.1.2, 1.8.1.9 | SOTOND1_00101 | -
MNXR59708_i: Selenomethionine:tRNAMet ligase (AMP-forming) | diphosphate(3-) + AMP + Sem-tRNA(Met) <-> L-selenomethionine + ATP + tRNA(Met) | intracellular | 6.1.1.10 | SOTOND1_00034 | -
MNXR57189_i: L-selenocysteine selenide-lyase (L-alanine-forming) | H(+) + L-alanine zwitterion + an oxidized electron acceptor + hydrogen selenide <-> AH2 + L-selenocysteine zwitterion | intracellular | 4.4.1.16 | SOTOND1_00733 | -
MNXR61123_i: Se-methyl-L-selenocysteine methaneselenol-lyase (deaminating; pyruvate-forming) | H2O + Se-methyl-L-selenocysteine zwitterion <-> NH4(+) + pyruvate + methylselenol | intracellular | 4.4.1.16 | SOTOND1_00733 | -
MNXR61128_i: methaneselenol:NADP+ oxidoreductase | 2 H2O + 2 NADP(+) + methylselenol <-> 2 H(+) + Methylselenic acid + 2 NADPH | intracellular | 1.8.1.9 | SOTOND1_00101 | -

Genes: SOTOND1_00101, SOTOND1_00034, SOTOND1_00733